Polyprenyl Metabolism in an organism or community that the file does not name
Subsystem of SRR9205925.asm1 (Gibbons-Lab/2021_microbiome_course_data), a genome-scale metabolic model of an organism or community that the file does not name. It holds 8 reactions and 4 genes.
The model file names no subsystems; reactions are grouped by the subsystem or pathway that their identifiers have in BiGG, VMH, KEGG or MetaCyc, so a group may be only a fragment of its pathway.

1. HMEDS
   2-C-methyl-D-erythritol 2,4-cyclodiphosphate + 2 Reduced ferredoxin → 2 Oxidized ferredoxin + H2O + Hmbpp c  (cytosol)
   Genes: k141_21_2

2. HMEDR
   2 H+ + Hmbpp c + NADH → H2O + Isopentenyl diphosphate + NAD+  (cytosol)
   Genes: k141_133_228

3. DCPDPS
   Farnesyl diphosphate + 7 Isopentenyl diphosphate → (E,E,E,E,E,E,E,Z,Z) Decaprenyl diphosphate + 7 Diphosphate  (cytosol)

4. UDPDPS2
   (E,E,E,E,E,E,E,Z,Z) Decaprenyl diphosphate + Isopentenyl diphosphate + H+ → Diphosphate + Undecaprenyl diphosphate  (cytosol)
   Genes: k141_128_26

5. Decaprenyl synthase, EC 2.5.1.91
   Farnesyl diphosphate + 7 Isopentenyl diphosphate → All trans Decaprenyl diphosphate + 7 Diphosphate  (cytosol)
   Genes: k141_128_26 or k141_26_6

6. Undecaprenyl-diphosphate synthase
   All trans Decaprenyl diphosphate + Isopentenyl diphosphate + H+ → Diphosphate + Undecaprenyl diphosphate  (cytosol)
   Genes: k141_128_26

7. IPDPUDCT
   Geranylgeranyl diphosphate + 7 Isopentenyl diphosphate + H+ → 7 Diphosphate + Undecaprenyl diphosphate  (cytosol)
   Genes: k141_128_26

8. 2C-methyl-D-erythritol 2,4 cyclodiphosphate dehydratase
   2-C-methyl-D-erythritol 2,4-cyclodiphosphate + H+ → 1-hydroxy-2-methyl-2-(E)-butenyl 4-diphosphate + H2O  (cytosol)
   Genes: k141_21_2

Genes: k141_128_26, k141_26_6, k141_133_228, k141_21_2